One subsystem of AGORA2 Helicobacter pylori Hp H 28, a genome-scale metabolic model of Helicobacter pylori Hp H 28, version 2.01: 10 reactions and 1 gene.
Reactions are grouped by the subsystem they have in other AGORA2 strains.

1. Cobinamide adenyltransferase, EC 2.5.1.17
   ATP + Cobinamide + H+ <=> Adenosyl cobinamide + triphosphate(5-)  (cytoplasm)

2. Adenosyl cobinamide kinase, EC 2.7.1.156
   Adenosyl cobinamide + ATP => Adenosyl cobinamide phosphate + ADP + H+  (cytoplasm)

3. Adenosyl cobinamide phosphate guanyltransferase, EC 2.7.1.156
   Adenosyl cobinamide phosphate + GTP + H+ => Adenosine-GDP-cobinamide + Diphosphate  (cytoplasm)

4. Adenosylcobalamin 5-phosphate synthase, EC 3.1.3.73
   Adenosine-GDP-cobinamide + N1-(alpha-D-ribosyl)-5,6-dimethylbenzimidazole => Adenosylcobalamin + GMP + H+  (cytoplasm)

5. Oxygen Independent coproporphyrinogen-III oxidase, EC 1.3.99.22
   2 S-Adenosyl-L-methionine + Coproporphyrinogen III => 2 CO2 + 2 5-Deoxyadenosine + 2 L-methionine + Protoporphyrinogen IX  (cytoplasm)
   Genes: AYS28_RS03770

6. protoporphyrinogen oxidase (anaerobic), EC 1.3.3.4
   3 Fumarate + Protoporphyrinogen IX => Protoporphyrin + 3 Succinate  (cytoplasm)

7. alpha-ribazole 5-phosphate phosphatase, EC 3.1.3.-
   N1-(5-Phospho-alpha-D-ribosyl)-5,6-dimethylbenzimidazole + H2O => phosphate + N1-(alpha-D-ribosyl)-5,6-dimethylbenzimidazole  (cytoplasm)

8. uroporphyrinogen methyltransferase, EC 2.1.1.107
   2 S-Adenosyl-L-methionine + Uroporphyrinogen III => 2 S-Adenosyl-L-homocysteine + dihydrosirohydrochlorin + H+  (cytoplasm)

9. sirohydrochlorin dehydrogenase (NAD), EC 1.3.1.76, 2.1.1.107
   dihydrosirohydrochlorin + NAD+ => H+ + NADH + sirohydrochlorin  (cytoplasm)

10. sirohydrochlorin ferrochelatase, EC 2.1.1.107, 1.3.1.76, 4.99.1.4
   Fe2+ + sirohydrochlorin => 3 H+ + Siroheme  (cytoplasm)

Subsystem: Vitamin B12 metabolism